One subsystem of JX_bin_16_pep (JianfengLiu1/Biohydrogen_GEMs_iMeta), a genome-scale metabolic model of an organism or community that the file does not name: 73 reactions and 41 genes.
The model file names no subsystems; reactions are grouped by the subsystem or pathway that their identifiers have in BiGG, VMH, KEGG or MetaCyc, so a group may be only a fragment of its pathway.

1. 2-Oxobutanoate transport (transport mechanism unknown - evidence from biolog data)
   2-Oxobutanoate [extracellular space] <-> 2-Oxobutanoate [cytosol]

2. MNXR68734
   4-Hydroxy-benzyl alcohol [extracellular space] <-> 4-Hydroxy-benzyl alcohol [cytosol]

3. N acetyl D mannosamine proton symport
   N-Acetyl-D-mannosamine [extracellular space] + H+ [extracellular space] -> N-Acetyl-D-mannosamine [cytosol] + H+ [cytosol]

4. Adenosine transport in via proton symport
   Adenosine [extracellular space] + H+ [extracellular space] -> Adenosine [cytosol] + H+ [cytosol]

5. Dipeptide transport via ABC system ala-gln
   Ala-Gln [extracellular space] + ATP [cytosol] + H2O [cytosol] -> ADP [cytosol] + Ala-Gln [cytosol] + H+ [cytosol] + Phosphate [cytosol]

6. Dipeptide transport via ABC system ala-gly
   L-alanylglycine [extracellular space] + ATP [cytosol] + H2O [cytosol] -> ADP [cytosol] + L-alanylglycine [cytosol] + H+ [cytosol] + Phosphate [cytosol]

7. Dipeptide transport via ABC system ala-his
   Ala-His [extracellular space] + ATP [cytosol] + H2O [cytosol] -> ADP [cytosol] + Ala-His [cytosol] + H+ [cytosol] + Phosphate [cytosol]

8. Dipeptide transport via ABC system ala-leu
   Ala-Leu [extracellular space] + ATP [cytosol] + H2O [cytosol] -> ADP [cytosol] + Ala-Leu [cytosol] + H+ [cytosol] + Phosphate [cytosol]

9. Dipeptide transport via ABC system ala-thr
   Ala-L-Thr-L [extracellular space] + ATP [cytosol] + H2O [cytosol] -> ADP [cytosol] + Ala-L-Thr-L [cytosol] + H+ [cytosol] + Phosphate [cytosol]

10. L-alanine transport via ABC system
   L-Alanine [extracellular space] + ATP [cytosol] + H2O [cytosol] -> ADP [cytosol] + L-Alanine [cytosol] + H+ [cytosol] + Phosphate [cytosol]
   Genes: JX_bin_16_GM000861 or JX_bin_16_GM000862 or (JX_bin_16_GM001002 and JX_bin_16_GM001003 and JX_bin_16_GM001005)

11. L-aspartate transport via ABC system, EC 3.6.3.21
   L-Aspartate [extracellular space] + ATP [cytosol] + H2O [cytosol] -> ADP [cytosol] + L-Aspartate [cytosol] + H+ [cytosol] + Phosphate [cytosol]
   Genes: JX_bin_16_GM000861 or JX_bin_16_GM000862 or (JX_bin_16_GM000290 and JX_bin_16_GM000862)

12. R R  butanediol transport
   R R 2 3 Butanediol [cytosol] <-> R R 2 3 Butanediol [extracellular space]

13. Cobalt transport via ABC system
   ATP [cytosol] + Co2+ [extracellular space] + H2O [cytosol] -> ADP [cytosol] + Co2+ [cytosol] + H+ [cytosol] + Phosphate [cytosol]
   Genes: JX_bin_16_GM001362 or JX_bin_16_GM001418 or (JX_bin_16_GM001571 and JX_bin_16_GM001572 and JX_bin_16_GM001573)

14. L-cysteine transport via ABC system, EC 3.6.3.21
   ATP [cytosol] + L-Cysteine [extracellular space] + H2O [cytosol] -> ADP [cytosol] + L-Cysteine [cytosol] + H+ [cytosol] + Phosphate [cytosol]
   Genes: JX_bin_16_GM000861 or JX_bin_16_GM000862

15. Major Facilitator(MFS) TCDB:2.A.1.14.6
   Chloride [extracellular space] <-> Chloride [cytosol]

16. Diacetyl diffusion
   Diacetyl [cytosol] <-> Diacetyl [extracellular space]

17. Dipeptide transport via ABC system  ala asp
   Ala L asp L [extracellular space] + ATP [cytosol] + H2O [cytosol] -> ADP [cytosol] + Ala L asp L [cytosol] + H+ [cytosol] + Phosphate [cytosol]
   Genes: JX_bin_16_GM000647

18. Dipeptide transport via ABC system  gly glu
   ATP [cytosol] + Gly glu L [extracellular space] + H2O [cytosol] -> ADP [cytosol] + Gly glu L [cytosol] + H+ [cytosol] + Phosphate [cytosol]
   Genes: JX_bin_16_GM000647

19. Dipeptide transport via ABC system  met ala
   ATP [cytosol] + H2O [cytosol] + Met L ala L C8H16N2O3S [extracellular space] -> ADP [cytosol] + H+ [cytosol] + Met L ala L C8H16N2O3S [cytosol] + Phosphate [cytosol]
   Genes: JX_bin_16_GM000647

20. Dipeptide transport via ABC system  gly asp
   ATP [cytosol] + Gly asp L [extracellular space] + H2O [cytosol] -> ADP [cytosol] + Gly asp L [cytosol] + H+ [cytosol] + Phosphate [cytosol]
   Genes: JX_bin_16_GM000647

21. Dipeptide transport via ABC system  gly pro L
   ATP [cytosol] + Gly pro L C7H12N2O3 [extracellular space] + H2O [cytosol] -> ADP [cytosol] + Gly pro L C7H12N2O3 [cytosol] + H+ [cytosol] + Phosphate [cytosol]
   Genes: JX_bin_16_GM000647

22. Dipeptide transport via ABC system  cgly
   ATP [cytosol] + Cys Gly [extracellular space] + H2O [cytosol] -> ADP [cytosol] + Cys Gly [cytosol] + H+ [cytosol] + Phosphate [cytosol]
   Genes: JX_bin_16_GM000647

23. Dipeptide transport via ABC system  ala glu
   Ala L glu L [extracellular space] + ATP [cytosol] + H2O [cytosol] -> ADP [cytosol] + Ala L glu L [cytosol] + H+ [cytosol] + Phosphate [cytosol]
   Genes: JX_bin_16_GM000647

24. Dipeptide transport via ABC system  gly asn
   ATP [cytosol] + Gly asn L [extracellular space] + H2O [cytosol] -> ADP [cytosol] + Gly asn L [cytosol] + H+ [cytosol] + Phosphate [cytosol]
   Genes: JX_bin_16_GM000647

25. S-methyl-5-thio-D-ribose 1-phosphate transport via diffusion
   5-Methylthio-5-deoxy-D-ribulose 1-phosphate [cytosol] -> 5-Methylthio-5-deoxy-D-ribulose 1-phosphate [extracellular space]

26. Fructose 6 phosphate transport via phosphate antiport
   D-Fructose 6-phosphate [extracellular space] + 2 Phosphate [cytosol] -> D-Fructose 6-phosphate [cytosol] + 2 Phosphate [extracellular space]

27. Iron (II) transport via ABC system
   ATP [cytosol] + Fe2+ [extracellular space] + H2O [cytosol] -> ADP [cytosol] + Fe2+ [cytosol] + H+ [cytosol] + Phosphate [cytosol]
   Genes: JX_bin_16_GM000775

28. Iron (III) transport via ABC system, EC 3.6.3.30
   ATP [cytosol] + Iron (Fe3+) [extracellular space] + H2O [cytosol] -> ADP [cytosol] + Iron (Fe3+) [cytosol] + H+ [cytosol] + Phosphate [cytosol]
   Genes: JX_bin_16_GM000907 or JX_bin_16_GM000908 or JX_bin_16_GM000909 or (JX_bin_16_GM000907 and JX_bin_16_GM000908) or (JX_bin_16_GM000907 and JX_bin_16_GM000909) or (JX_bin_16_GM000908 and JX_bin_16_GM000909) or (JX_bin_16_GM000907 and JX_bin_16_GM000908 and JX_bin_16_GM000909)

29. FEexchange
   Iron (Fe3+) [extracellular space] <-> Iron (Fe3+) [cytosol]

30. Iron  III  dicitrate transport via ABC system
   ATP [cytosol] + 2 Citrate [extracellular space] + Iron (Fe3+) [extracellular space] + H2O [cytosol] -> ADP [cytosol] + 2 Citrate [cytosol] + Iron (Fe3+) [cytosol] + H+ [cytosol] + Phosphate [cytosol]

31. Formate transport in via proton symport
   Formate [extracellular space] + H+ [extracellular space] -> Formate [cytosol] + H+ [cytosol]
   Genes: JX_bin_16_GM001055

32. D-fructose transport via PEP:Pyr PTS
   D-Fructose [extracellular space] + Phosphoenolpyruvate [cytosol] -> D-Fructose 1-phosphate [cytosol] + Pyruvate [cytosol]

33. L-glutamine transport via ABC system, EC 3.6.3.21
   ATP [cytosol] + L-Glutamine [extracellular space] + H2O [cytosol] -> ADP [cytosol] + L-Glutamine [cytosol] + H+ [cytosol] + Phosphate [cytosol]
   Genes: JX_bin_16_GM000290 or JX_bin_16_GM000861 or JX_bin_16_GM000862

34. L-glutamate transport via ABC system, EC 3.6.3.21
   ATP [cytosol] + L-Glutamate [extracellular space] + H2O [cytosol] -> ADP [cytosol] + L-Glutamate [cytosol] + H+ [cytosol] + Phosphate [cytosol]
   Genes: JX_bin_16_GM000861 or JX_bin_16_GM000862 or (JX_bin_16_GM000290 and JX_bin_16_GM000862)

35. Glycine betaine transport via ABC system
   ATP [cytosol] + Glycine betaine [extracellular space] + H2O [cytosol] -> ADP [cytosol] + Glycine betaine [cytosol] + H+ [cytosol] + Phosphate [cytosol]
   Genes: JX_bin_16_GM001603 or (JX_bin_16_GM001336 and JX_bin_16_GM001337)

36. Dipeptide transport via ABC system gly-gln
   ATP [cytosol] + Gly-Gln [extracellular space] + H2O [cytosol] -> ADP [cytosol] + Gly-Gln [cytosol] + H+ [cytosol] + Phosphate [cytosol]

37. Tripeptide transport
   ATP [cytosol] + Glycine-glycine-glutamine tripeptide [extracellular space] + H2O [cytosol] -> ADP [cytosol] + Glycine-glycine-glutamine tripeptide [cytosol] + H+ [cytosol] + Phosphate [cytosol]

38. Gly-Phe ABC transporters
   ATP [cytosol] + Gly-Phe [extracellular space] + H2O [cytosol] -> ADP [cytosol] + Gly-Phe [cytosol] + Phosphate [cytosol]

39. Gly-Try ABC transporters
   ATP [cytosol] + Gly-Tyr [extracellular space] + H2O [cytosol] -> ADP [cytosol] + Gly-Tyr [cytosol] + Phosphate [cytosol]

40. GMP transport inout via proton symport
   GMP [extracellular space] + H+ [extracellular space] -> GMP [cytosol] + H+ [cytosol]

41. Glutathione transport
   ATP [cytosol] + Reduced glutathione [extracellular space] + H2O [cytosol] -> ADP [cytosol] + Reduced glutathione [cytosol] + H+ [cytosol] + Phosphate [cytosol]
   Genes: JX_bin_16_GM000862

42. H2s transport (diffusion)
   Hydrogen sulfide [cytosol] <-> Hydrogen sulfide [extracellular space]
   Genes: none (spontaneous)

43. Hydrogen transport
   Hydrogen [cytosol] <-> Hydrogen [extracellular space]

44. L-histidine transport via ABC system, EC 3.6.3.21
   ATP [cytosol] + H2O [cytosol] + L-Histidine [extracellular space] -> ADP [cytosol] + H+ [cytosol] + L-Histidine [cytosol] + Phosphate [cytosol]
   Genes: JX_bin_16_GM000861 or JX_bin_16_GM000862

45. Hydroxymethl pyrimidine phosphate ABC transport
   4-Amino-5-hydroxymethyl-2-methylpyrimidine [extracellular space] + ATP [cytosol] + H2O [cytosol] -> 4-Amino-5-hydroxymethyl-2-methylpyrimidine [cytosol] + ADP [cytosol] + H+ [cytosol] + Phosphate [cytosol]
   Genes: JX_bin_16_GM001418

46. L-isoleucine transport via ABC system
   ATP [cytosol] + H2O [cytosol] + L-Isoleucine [extracellular space] -> ADP [cytosol] + H+ [cytosol] + L-Isoleucine [cytosol] + Phosphate [cytosol]
   Genes: JX_bin_16_GM000861 or JX_bin_16_GM000862 or (JX_bin_16_GM001002 and JX_bin_16_GM001003 and JX_bin_16_GM001005)

47. Myo-Inositol transport (transport mechanism unknown - evidence from biolog data)
   Myo-Inositol [extracellular space] <-> Myo-Inositol [cytosol]

48. Inositol transport in via ABC transport
   ATP [cytosol] + H2O [cytosol] + Myo-Inositol [extracellular space] -> ADP [cytosol] + H+ [cytosol] + Myo-Inositol [cytosol] + Phosphate [cytosol]
   Genes: JX_bin_16_GM000559

49. L-leucine transport via ABC system
   ATP [cytosol] + H2O [cytosol] + L-Leucine [extracellular space] -> ADP [cytosol] + H+ [cytosol] + L-Leucine [cytosol] + Phosphate [cytosol]
   Genes: JX_bin_16_GM000861 or JX_bin_16_GM000862 or (JX_bin_16_GM001002 and JX_bin_16_GM001003 and JX_bin_16_GM001005)

50. Tripeptide transport
   ATP [cytosol] + H2O [cytosol] + Lysine-glutamine-glycine tripeptide [extracellular space] -> ADP [cytosol] + H+ [cytosol] + Lysine-glutamine-glycine tripeptide [cytosol] + Phosphate [cytosol]

51. D-methionine transport via ABC system
   ATP [cytosol] + H2O [cytosol] + D-Methionine [extracellular space] -> ADP [cytosol] + H+ [cytosol] + D-Methionine [cytosol] + Phosphate [cytosol]
   Genes: JX_bin_16_GM000488 or JX_bin_16_GM000489 or (JX_bin_16_GM000489 and JX_bin_16_GM000490 and JX_bin_16_GM000496)

52. L-methionine transport via ABC system
   ATP [cytosol] + H2O [cytosol] + L-Methionine [extracellular space] -> ADP [cytosol] + H+ [cytosol] + L-Methionine [cytosol] + Phosphate [cytosol]
   Genes: JX_bin_16_GM000488 or JX_bin_16_GM000489 or JX_bin_16_GM000861 or JX_bin_16_GM000862

53. Magnesium transport in/out via permease (no H+)
   Magnesium [cytosol] <-> Magnesium [extracellular space]
   Genes: JX_bin_16_GM000161 or JX_bin_16_GM001471

54. Manganese transport via ABC system, EC 3.6.3.35
   ATP [cytosol] + H2O [cytosol] + Manganese [extracellular space] -> ADP [cytosol] + H+ [cytosol] + Manganese [cytosol] + Phosphate [cytosol]
   Genes: JX_bin_16_GM000224

55. Phosphate transport via ABC system, EC 3.6.3.27
   ATP [cytosol] + H2O [cytosol] + Phosphate [extracellular space] -> ADP [cytosol] + H+ [cytosol] + 2 Phosphate [cytosol]
   Genes: JX_bin_16_GM000985 or JX_bin_16_GM000992 or JX_bin_16_GM000993 or JX_bin_16_GM000994 or JX_bin_16_GM000995 or (JX_bin_16_GM000988 and JX_bin_16_GM000992 and JX_bin_16_GM000993 and JX_bin_16_GM000994)

56. Propanoyl phosphate transport (transport mechanism unknown - evidence from biolog data)
   Propanoyl phosphate [extracellular space] <-> Propanoyl phosphate [cytosol]

57. Tripeptide Opp3 transport
   ATP [cytosol] + H2O [cytosol] + Proline-histidine-glutamine tripeptide [extracellular space] -> ADP [cytosol] + H+ [cytosol] + Phosphate [cytosol] + Proline-histidine-glutamine tripeptide [cytosol]

58. L-proline transport via ABC system
   ATP [cytosol] + H2O [cytosol] + L-Proline [extracellular space] -> ADP [cytosol] + H+ [cytosol] + Phosphate [cytosol] + L-Proline [cytosol]
   Genes: JX_bin_16_GM000861 or JX_bin_16_GM000862 or (JX_bin_16_GM001336 and JX_bin_16_GM001337)

59. Tripeptide transport
   ATP [cytosol] + H2O [cytosol] + Serine-glutamine-glycine tripeptide [extracellular space] -> ADP [cytosol] + H+ [cytosol] + Phosphate [cytosol] + Serine-glutamine-glycine tripeptide [cytosol]

60. Sulfate transport via ABC system, EC 3.6.3.25
   ATP [cytosol] + H2O [cytosol] + Sulfate [extracellular space] -> ADP [cytosol] + H+ [cytosol] + Phosphate [cytosol] + Sulfate [cytosol]
   Genes: JX_bin_16_GM000231

61. Sulfur diffusion
   Sulfur [extracellular space] <-> Sulfur [cytosol]
   Genes: none (spontaneous)

62. Tartrate/succinate antiporter
   Succinate [cytosol] + L-tartrate [extracellular space] <-> Succinate [extracellular space] + L-tartrate [cytosol]

63. Thiamine transport via ABC system
   ATP [cytosol] + H2O [cytosol] + Thiamin [extracellular space] -> ADP [cytosol] + H+ [cytosol] + Phosphate [cytosol] + Thiamin [cytosol]
   Genes: JX_bin_16_GM001418

64. Thiosulfate transport via ABC system, EC 3.6.3.25
   ATP [cytosol] + H2O [cytosol] + Thiosulfate [extracellular space] -> ADP [cytosol] + H+ [cytosol] + Phosphate [cytosol] + Thiosulfate [cytosol]
   Genes: JX_bin_16_GM000231

65. L-valine transport via ABC system
   ATP [cytosol] + H2O [cytosol] + L-Valine [extracellular space] -> ADP [cytosol] + H+ [cytosol] + Phosphate [cytosol] + L-Valine [cytosol]
   Genes: JX_bin_16_GM000861 or JX_bin_16_GM000862 or (JX_bin_16_GM001002 and JX_bin_16_GM001003 and JX_bin_16_GM001005)

66. Zinc transport via ABC system, EC 3.6.3.5
   ATP [cytosol] + H2O [cytosol] + Zinc [extracellular space] -> ADP [cytosol] + H+ [cytosol] + Phosphate [cytosol] + Zinc [cytosol]
   Genes: JX_bin_16_GM000794 or JX_bin_16_GM000796 or (JX_bin_16_GM000795 and JX_bin_16_GM000796)

67. Ferredoxin:NAD oxidoreductase ( 2 protons traslocation)
   Ferredoxin (reduced form 4:2) [cytosol] + 3 H+ [cytosol] + NAD+ [cytosol] <-> Ferredoxin (oxidized form 4:2) [cytosol] + 2 H+ [extracellular space] + NADH [cytosol]

68. ADD_xyl
   Diphosphate [extracellular space] + H+ [extracellular space] -> Diphosphate [cytosol] + H+ [cytosol]

69. PIexchange
   Phosphate [extracellular space] <-> Phosphate [cytosol]

70. Acetoin transport via ABC system
   R Acetoin [extracellular space] + ATP [cytosol] + H2O [cytosol] -> R Acetoin [cytosol] + ADP [cytosol] + H+ [cytosol] + Phosphate [cytosol]
   Genes: JX_bin_16_GM000099 or (JX_bin_16_GM000099 and JX_bin_16_GM000858)

71. Acetoin efflux  via ABC system
   R Acetoin [cytosol] + ATP [cytosol] + H2O [cytosol] -> R Acetoin [extracellular space] + ADP [cytosol] + H+ [cytosol] + Phosphate [cytosol]
   Genes: JX_bin_16_GM000099 and JX_bin_16_GM000858

72. Copper transport via ABC system, EC 3.6.3.4
   ATP [cytosol] + Copper [extracellular space] + H2O [cytosol] -> ADP [cytosol] + Copper [cytosol] + H+ [cytosol] + Phosphate [cytosol]

73. Copper export via ATPase, EC 3.6.3.4
   ATP [cytosol] + Copper [cytosol] + H2O [cytosol] -> ADP [cytosol] + Copper [extracellular space] + H+ [cytosol] + Phosphate [cytosol]
   Genes: JX_bin_16_GM000116

Subsystem: Transport